Pathway: Flagellar assembly - Bacillus velezensis FZB42
KEGG pathway bay02040
Organism: Bacillus velezensis FZB42 (Prokaryotes > Bacteria > Bacilli > Bacillus)
The steps and any description are KEGG's general ones. This genome's genes are matched to them by orthology.
Class: Cellular Processes > Cell motility

[Genes]
fliE (RBAM_016030): flagellar hook-basal body complex protein FliE [K02408]
fliF (RBAM_016040): flagellar basal body M-ring protein FliF [K02409]
fliG (RBAM_016050): flagellar motor switch protein FliG [K02410]
fliH (RBAM_016060): flagellar assembly protein FliH [K02411]
fliI (RBAM_016070): flagellar protein export ATPase FliI [K02412; EC 7.4.2.8]
fliJ (RBAM_016080): flagellar biosynthesis chaperone FliJ [K02413]
RBAM_016100: flagellar hook-length control protein FliK [K02414]
fliL (RBAM_016140): flagellar basal body-associated protein FliL [K02415]
fliM (RBAM_016150): flagellar motor switch protein FliM [K02416]
fliY (RBAM_016160): flagellar motor switch phosphatase FliY [K02417]
fliZ (RBAM_016180): flagella biosynthesis regulatory protein FliZ [K02418]
fliP (RBAM_016190): flagellar type III secretion system pore protein FliP [K02419]
fliQ (RBAM_016200): flagellar biosynthesis protein FliQ [K02420]
fliR (RBAM_016210): flagellar type III secretion system protein FliR [K02421]
flhA (RBAM_016230): flagellar biosynthesis protein FlhA [K02400]
flhB (RBAM_016220): flagellar biosynthesis protein FlhB [K02401]
flgB (RBAM_016010): flagellar basal body rod protein FlgB [K02387]
flgC (RBAM_016020): flagellar basal body rod protein FlgC [K02388]
flgD (RBAM_016110): flagellar hook assembly protein FlgD [K02389]
flgG (RBAM_016120): flagellar basal body rod protein FlgG [K02390]
RBAM_033600: flagellar hook-basal body protein [K02391]
RBAM_033590: flagellar hook-basal body protein [K02392]
flgK (RBAM_032560): flagellar hook-associated protein FlgK [K02396]
flgL (RBAM_032550): flagellar hook-associated protein FlgL [K02397]
RBAM_032510: flagellin [K02406]
RBAM_032500: flagellar hook-associated protein 2 [K02407]
fliS (RBAM_032490): flagellar export chaperone FliS [K02422]
fliT (RBAM_032480): flagella biosynthesis regulatory protein FliT [K02423]
motA (RBAM_013450): flagellar motor stator protein MotA [K02556]
motP (RBAM_026850): flagellar motor protein MotP [K02556]
motB (RBAM_013440): flagellar motor protein MotB [K02557]
motB (RBAM_026840): flagellar motor protein MotB [K02557]
flgM (RBAM_032580): flagellar biosynthesis anti-sigma factor FlgM [K02398]
RBAM_003780: amino acid ABC transporter substrate-binding protein [K02424]
rpoD (RBAM_023510): RNA polymerase sigma factor RpoD [K03086]
rpoN (RBAM_031510): RNA polymerase factor sigma-54 [K03092]
RBAM_016310: FliA/WhiG family RNA polymerase sigma factor [K02405]

[Related pathways]
Bacterial chemotaxis; Bacterial secretion system
